Porphyrin and chlorophyll metabolism in Streptococcus agalactiae CJB111
Subsystem of 342617.7 (emmamglass/PATHGENN), a genome-scale metabolic model of Streptococcus agalactiae CJB111. It holds 18 reactions and 15 genes.
The model file names no subsystems; reactions are grouped by the subsystem or pathway that their identifiers have in BiGG, VMH, KEGG or MetaCyc, so a group may be only a fragment of its pathway.
The model names genes by KEGG entries, such as fpa:FPR_29210. These are probably homologs, not this organism's own genes.

1. S-Adenosyl-L-Methionine:Cobalt-Precorrin-5B (C1)-Methyltransferase (rxn07587_c), EC 2.1.1.195
   S-Adenosyl-L-methionine + Cobalt-precorrin 5B <=> S-Adenosyl-homocysteine + Cobalt-precorrin 6 + H+  (cytosol)
   Genes: fpa:FPR_29210 or pth:PTH_0951 or fpr:FP2_02770

2. rxn07588 (rxn07588_c), EC 2.1.1.-, 2.1.1.132
   S-Adenosyl-L-methionine + Cobalt-precorrin 6B <=> Cobalt-precorrin 7 + S-Adenosyl-homocysteine + H+  (cytosol)
   Genes: mfe:Mefer_0878

3. Uroporphyrinogen Methyltransferase (rxn35413_c), EC 2.1.1.107
   UroporphyrinogenIII + 2 S-Adenosyl-L-methionine <=> 2 S-Adenosyl-homocysteine + H+ + Precorrin 2  (cytosol)
   Genes: tig:THII_0982

4. S-Adenosyl-L-methionine:uroporphyrin-III C-methyltransferase (rxn02774_c), EC 1.3.1.76
   Precorrin 2 + NAD <=> NADH + 2 H+ + Sirohydrochlorin  (cytosol)
   Genes: tig:THII_0982

5. Anaerobic Cobalt Chelatase (rxn37661_c), EC 4.99.1.3
   Co2+ + Sirohydrochlorin <=> Cobalt-precorrin 2 + 2 H+  (cytosol)
   Genes: kal:KALB_1452

6. Sirohydrochlorin Ferrochelatase (rxn28987_c), EC 4.99.1.4
   Fe2+ + Sirohydrochlorin <=> Siroheme + 2 H+  (cytosol)
   Genes: tig:THII_0982

7. precorrin-8X methylmutase (rxn04052_c), EC 5.4.1.2, 5.4.99.60
   Cobalt-precorrin 8 <=> Cobyrinate + H+  (cytosol)
   Genes: gei:GEI7407_2575

8. Precorrin 8X 11,12-methylmutase (rxn03512_c), EC 5.4.1.2, 5.4.99.61
   Precorrin 8 + 3 H+ <=> Hydrogenobyrinate  (cytosol)
   Genes: gei:GEI7407_2575

9. CobT (rxn38087_c), EC 2.4.2.21
   Dimethylbenzimidazole + Nicotinate ribonucleotide <=> alpha-Ribazole 5'-phosphate + H+ + Niacin  (cytosol)
   Genes: bpl:BURPS1106A_1037 or bpsa:BBU_1201

10. Coproporphyrinogen-Iii:S-Adenosyl-L-Methionine Oxidoreductase(Decarboxylating) (rxn32318_c), EC 1.3.98.3, 1.3.99.22
   CoproporphyrinogenIII + 2 S-Adenosyl-L-methionine <=> ProtoporphyrinogenIX + 2 5'-Deoxyadenosine + 2 CO2 + 2 L-Methionine  (cytosol)
   Genes: bwh:A9C19_05950

11. HemG (rxn30422_c), EC 1.3.3.4
   3 O2 + 2 ProtoporphyrinogenIX <=> 6 H2O + 2 Protoporphyrin  (cytosol)

12. adenosylcobyric acid synthase (glutamine-hydrolysing) (rxn03540_c), EC 6.3.5.10
   Adenosyl cobyrinate diamide + 4 H2O + 4 ATP + 4 L-Glutamine <=> Adenosylcobyric acid + 4 ADP + 4 Phosphate + 4 L-Glutamate + 4 H+  (cytosol)
   Genes: metf:CFE53_05520

13. Glutamate--Trna Ligase (rxn32256_c), EC 6.1.1.17, 6.1.1.24
   tRNA-Glu + ATP + L-Glutamate <=> L-Glutamyl-tRNA-Glu + PPi + AMP + H+  (cytosol)
   Genes: sag:SAG0113

14. Hephaestin (rxn25990_c), EC 1.16.3.1
   O2 + 4 H+ + 4 Fe2+ <=> 2 H2O + 4 fe3  (cytosol)

15. rxn11667 (rxn11667_c)
   13(1)-Oxo-Mg-protoporphyrin IX 13-monomethyl ester + A <=> Divinylprotochlorophyllide + AH2  (cytosol)
   Genes: cyj:Cyan7822_3999 or tur:AT726_06940

16. rxn11666 (rxn11666_c)
   13(1)-Hydroxy-Mg-protoporphyrin IX 13-monomethyl ester + A <=> 13(1)-Oxo-Mg-protoporphyrin IX 13-monomethyl ester + AH2  (cytosol)
   Genes: cyj:Cyan7822_3999 or tur:AT726_06940

17. rxn11665 (rxn11665_c)
   Mg-Protoporphyrin IX 13-monomethyl ester + H2O + A <=> 13(1)-Hydroxy-Mg-protoporphyrin IX 13-monomethyl ester + AH2  (cytosol)
   Genes: cyj:Cyan7822_3999 or tur:AT726_06940

18. Bilirubin beta-diglucuronide glucuronosohydrolase (rxn15504_c), EC 1.-.-.-
   Bilirubin-bisglucuronoside + 2 H2O + 3 AH2 <=> D-Urobilinogen + 2 beta-D-Glucuronic acid + 3 A  (cytosol)
   Genes: sagm:BSA_7880

Genes: fpa:FPR_29210, pth:PTH_0951, fpr:FP2_02770, gei:GEI7407_2575, mfe:Mefer_0878, cyj:Cyan7822_3999, tur:AT726_06940, bpl:BURPS1106A_1037, bpsa:BBU_1201, kal:KALB_1452, bwh:A9C19_05950, tig:THII_0982, sag:SAG0113, sagm:BSA_7880, metf:CFE53_05520